4B03 (sirno/niche_expansion_data): Glycine and Serine Metabolism
Organism: an organism or community that the file does not name
10 reactions and 14 genes.
The model file names no subsystems; reactions are grouped by the subsystem or pathway that their identifiers have in BiGG, VMH, KEGG or MetaCyc, so a group may be only a fragment of its pathway.

1. D-serine dehydrogenase
   NADP+ + D-Serine <-> 2-Aminomalonate semialdehyde + H+ + NADPH  (cytosol)
   Genes: SEED_fig_6666666_336698_peg_3287

2. L-serine dehydrogenase, EC 1.1.1.276
   NADP+ + L-Serine <-> 2-Aminomalonate semialdehyde + H+ + NADPH  (cytosol)
   Genes: SEED_fig_6666666_336698_peg_3223 or SEED_fig_6666666_336698_peg_3287

3. Glycerate kinase, EC 2.7.1.31
   ATP + (R)-Glycerate -> D-Glycerate 2-phosphate + ADP + H+  (cytosol)
   Genes: SEED_fig_6666666_336698_peg_3353

4. Phosphoglycerate dehydrogenase, EC 1.1.1.95
   3-Phospho-D-glycerate + NAD+ -> 3-Phosphohydroxypyruvate + H+ + NADH  (cytosol)
   Genes: SEED_fig_6666666_336698_peg_509

5. Phosphoserine transaminase, EC 2.6.1.52
   3-Phosphohydroxypyruvate + L-Glutamate -> 2-Oxoglutarate + O-Phospho-L-serine  (cytosol)
   Genes: SEED_fig_6666666_336698_peg_383

6. Phosphoserine phosphatase (L-serine), EC 3.1.3.3
   H2O + O-Phospho-L-serine -> Phosphate + L-Serine  (cytosol)
   Genes: SEED_fig_6666666_336698_peg_3261 or SEED_fig_6666666_336698_peg_880

7. Glycine hydroxymethyltransferase, reversible, EC 2.1.2.1
   L-Serine + 5,6,7,8-Tetrahydrofolate <-> Glycine + H2O + 5,10-Methylenetetrahydrofolate  (cytosol)
   Genes: SEED_fig_6666666_336698_peg_244 or SEED_fig_6666666_336698_peg_3269

8. Glycine C-acetyltransferase, EC 2.3.1.37
   Acetyl-CoA + Glycine <-> L-2-Amino-3-oxobutanoate + CoA  (cytosol)
   Genes: SEED_fig_6666666_336698_peg_1746

9. L-serine deaminase, EC 4.3.1.19
   L-Serine -> Ammonium + Pyruvate  (cytosol)
   Genes: SEED_fig_6666666_336698_peg_2698 or SEED_fig_6666666_336698_peg_3305 or SEED_fig_6666666_336698_peg_833

10. L-threonine dehydrogenase, EC 1.1.1.103
   NAD+ + L-Threonine -> L-2-Amino-3-oxobutanoate + H+ + NADH  (cytosol)
   Genes: SEED_fig_6666666_336698_peg_1745